A KEGG organism pathway
Organism: Brucella melitensis ATCC 23457 (Prokaryotes > Bacteria > Alphaproteobacteria > Brucella)
Derived from the reference map by orthology, which does not show that the pathway is active here.

Reaction sequence 1 (genes listed for only part of it)
1. Nitrate => Nitrite. Nitrite + Acceptor + H2O <=> Nitrate + Reduced acceptor (R00798, EC 1.7.99.-). Catalysed by nitrate reductase / nitrite oxidoreductase, alpha subunit: BMEA_B0300; nitrate reductase / nitrite oxidoreductase, beta subunit: narH (BMEA_B0299); nitrate reductase gamma subunit: narI (BMEA_B0297).
2. Nitrite => Nitric oxide. Nitric oxide + H2O + Ferricytochrome c <=> Nitrite + Ferrocytochrome c + H+ (R00783, EC 1.7.2.1). Catalysed by nitrite reductase (NO-forming): nirK (BMEA_B0261). Alternatively: Nitric oxide + H2O + Oxidized azurin <=> Nitrite + Reduced azurin + H+ (R00785, EC 1.7.2.1). Catalysed by nitrite reductase (NO-forming): nirK.
3. Nitric oxide => Nitrous oxide. 2 Nitric oxide + 2 Ferrocytochrome c + 2 H+ <=> Nitrous oxide + 2 Ferricytochrome c + H2O (R00294, EC 1.7.2.5). Catalysed by nitric oxide reductase subunit C: BMEA_B0249; nitric oxide reductase subunit B: BMEA_B0250.
4. Nitrous oxide => Nitrogen. Reaction R02804. No gene is listed for this step.

Further reactions
- Nitrate => Nitrite. Nitrate + Hydroquinone <=> Nitrite + Quinone + H2O (R09497, EC 1.7.5.1). Catalysed by nitrate reductase / nitrite oxidoreductase, alpha subunit: BMEA_B0300; nitrate reductase / nitrite oxidoreductase, beta subunit: narH; nitrate reductase gamma subunit: narI.

Name of this pathway: Nitrogen cycle - Brucella melitensis ATCC 23457
KEGG pathway bmi01310
Class: Pathway map
